Ubiquinone and other terpenoid-quinone biosynthesis in Enterococcus faecium EnGen0312
Subsystem of AGORA2 Enterococcus faecium EnGen0312, a genome-scale metabolic model of Enterococcus faecium EnGen0312, version 2.01. It holds 19 reactions and 2 genes.

1. isochorismate synthase, EC 5.4.99.6
   chorismate <-> Isochorismate  (cytosol)
   MetaNetX MNXR3070

2. 2 succinyl 6 hydroxy 2 4 cyclohexadiene 1 carboxylate synthase, EC 4.2.99.20, 2.2.1.9
   2-Oxoglutarate + H+ + Isochorismate <-> 2-Succinyl-6-hydroxy-2,4-cyclohexadiene-1-carboxylate + CO2 + Pyruvate  (cytosol)
   MetaNetX MNXR27537

3. O-succinylbenzoate-CoA synthase, EC 4.2.1.-
   2-Succinyl-6-hydroxy-2,4-cyclohexadiene-1-carboxylate -> H2O + o-Succinylbenzoate  (cytosol)
   MetaNetX MNXR4945

4. o-succinylbenzoate-CoA ligase, EC 6.2.1.26
   ATP + CoA + o-Succinylbenzoate -> AMP + Diphosphate + O-Succinylbenzoyl-CoA  (cytosol)
   MetaNetX MNXR4944

5. 1,4-dihydroxy-2-naphthoyl-CoA synthase
   H+ + O-Succinylbenzoyl-CoA -> 1,4-Dihydroxy-2-naphthoyl-CoA + H2O  (cytosol)

6. 1,4-dihydroxy-2-naphthoyl-CoA hydrolase
   1,4-Dihydroxy-2-naphthoyl-CoA + H2O -> CoA + 1,4-Dihydroxy-2-naphthoate + H+  (cytosol)

7. 1,4-dihydroxy-2-naphthoate octaprenyltransferase
   1,4-Dihydroxy-2-naphthoate + all-trans-Octaprenyl diphosphate -> 2-Demethylmenaquinone 8 + CO2 + H+ + Diphosphate  (cytosol)
   Genes: 1158652.3.252.peg

8. S-adenosylmethione:2-demthylmenaquinone methyltransferase (menaquinone 8)
   2-Demethylmenaquinone 8 + S-Adenosyl-L-methionine <-> S-Adenosyl-L-homocysteine + H+ + Menaquinone 8  (cytosol)
   MetaNetX MNXR68360

9. S-adenosylmethione,2-demthylmenaquinone methyltransferase (menaquinone 7)
   S-Adenosyl-L-homocysteine + Menaquinol 7 + NADP+ -> 2-Demethylmenaquinone 7 + S-Adenosyl-L-methionine + NADPH  (cytosol)
   MetaNetX MNXR93929

10. 1,4-dihydroxy-2-naphthoate polyprenyltransferase, EC 2.5.1.74
   2-Demethylmenaquinone 7 + CO2 + NADH + Diphosphate -> 1,4-Dihydroxy-2-naphthoate + all-trans-Heptaprenyl diphosphate + NAD+  (cytosol)
   MetaNetX MNXR79883

11. 1,4-dihydroxy-2-naphthoate octaprenyltransferase, EC 2.5.1.74
   1,4-Dihydroxy-2-naphthoate + H+ + all-trans-Octaprenyl diphosphate -> 2-Demethylmenaquinol 8 + CO2 + Diphosphate  (cytosol)
   MetaNetX MNXR55224

12. S-adenosylmethione:2-demthylmenaquinole methyltransferase (menaquinone 8), EC 2.1.1.163
   2-Demethylmenaquinol 8 + S-Adenosyl-L-methionine -> S-Adenosyl-L-homocysteine + H+ + Menaquinol 8  (cytosol)
   MetaNetX MNXR710

13. 3-Dimethylubiquinonol 3-methyltransferase, EC 2.1.1.64
   2-Octaprenyl-3-methyl-5-hydroxy-6-methoxy-1,4-benzoquinol + S-Adenosyl-L-methionine -> S-Adenosyl-L-homocysteine + H+ + Ubiquinol-8  (cytosol)
   MetaNetX MNXR1632

14. 2-Octaprenyl-6-methoxy-benzoquinol methylase, EC 2.1.1.201
   2-Octaprenyl-6-methoxy-1,4-benzoquinol + S-Adenosyl-L-methionine -> 2-Octaprenyl-3-methyl-6-methoxy- 1,4-benzoquinol + S-Adenosyl-L-homocysteine + H+  (cytosol)
   MetaNetX MNXR69584

15. 2-Octaprenyl-3-methyl-6-methoxy-1,4-benzoquinol hydroxylase (anaerobic), EC 1.14.13.-
   2-Octaprenyl-3-methyl-6-methoxy- 1,4-benzoquinol + 2 ATP + 3 H2O + NAD+ -> 2-Octaprenyl-3-methyl-5-hydroxy-6-methoxy-1,4-benzoquinol + 2 ADP + 3 H+ + NADH + 2 phosphate  (cytosol)
   MetaNetX MNXR69587

16. naphthoate synthase, EC 4.1.3.36
   O-Succinylbenzoyl-CoA -> CoA + 1,4-Dihydroxy-2-naphthoate  (cytosol)
   MetaNetX MNXR3857

17. 2-octaprenyl-6-methoxyphenol hydroxylase (anaerobic), EC 1.14.13.-
   2-Octaprenyl-6-methoxyphenol + 2 ATP + 3 H2O + NAD+ -> 2-Octaprenyl-6-methoxy-1,4-benzoquinol + 2 ADP + 3 H+ + NADH + 2 phosphate  (cytosol)

18. Octaprenyl-hydroxybenzoate decarboxylase, EC 4.1.1.-
   3-Octaprenyl-4-hydroxybenzoate + H+ -> 2-Octaprenylphenol + CO2  (cytosol)
   Genes: 1158652.3.1087_6.peg
   MetaNetX MNXR3978

19. 2-Octaprenylphenol hydroxylase (anaerobic)
   2-Octaprenylphenol + 2 ATP + 3 H2O + NAD+ -> 2-Octaprenyl-6-hydroxyphenol + 2 ADP + 3 H+ + NADH + 2 phosphate  (cytosol)
   MetaNetX MNXR3981

Genes: 1158652.3.252.peg, 1158652.3.1087_6.peg